Path2Models BMID000000141452: Zeatin biosynthesis
Organism: Desulfovibrio salexigens (strain ATCC 14822 / DSM 2638 / NCIB 8403 / VKM B-1763)
1 reaction and 1 gene.
The model assigns no subsystems; reactions are grouped by the KEGG pathway of their KEGG reaction, so a group may be only a fragment of its pathway. Arrows are two-way because the pipeline did not curate directions.

1. delta2-isopentenyl-diphosphate:tRNA isopentenyltransferase (MNXR59223_i), EC 2.5.1.75, 2.5.1.8
   Dimethylallyl diphosphate + polynucleotide <-> diphosphate(3-) + tRNA containing 6-isopentenyladenosine  (intracellular)
   Genes: Desal_2410